One subsystem of AGORA2 Helicobacter pylori SNT49, a genome-scale metabolic model of Helicobacter pylori SNT49, version 2.01: 14 reactions and 9 genes.
Reactions are grouped by the subsystem they have in other AGORA2 strains.

1. 1-deoxy-D-xylulose 5-phosphate synthase, EC 4.1.3.37
   Glyceraldehyde 3-phosphate + H+ + Pyruvate → CO2 + 1-deoxy-D-xylulose 5-phosphate  (cytoplasm)
   Genes: 1055530.4.387.peg

2. 1-deoxy-D-xylulose reductoisomerase, reversible, EC 1.1.1.267
   1-deoxy-D-xylulose 5-phosphate + H+ + NADPH ⇌ 2-C-methyl-D-erythritol 4-phosphate + NADP+  (cytoplasm)
   Genes: HPSNT_RS01235 or WP_000260790.1

3. 2-C-methyl-D-erythritol 4-phosphate cytidylyltransferase, EC 2.7.7.60
   2-C-methyl-D-erythritol 4-phosphate + CTP + H+ → 4-(cytidine 5-diphospho)-2-C-methyl-D-erythritol + Diphosphate  (cytoplasm)
   Genes: HPSNT_RS02250

4. 4-(cytidine 5-diphospho)-2-C-methyl-D-erythritol kinase, EC 2.7.1.148
   4-(cytidine 5-diphospho)-2-C-methyl-D-erythritol + ATP → 2-phospho-4-(cytidine 5-diphospho)-2-C-methyl-D-erythritol + ADP + H+  (cytoplasm)
   Genes: HPSNT_RS06940

5. 2-C-methyl-D-erythritol 2,4-cyclodiphosphate synthase, EC 4.6.1.12
   2-phospho-4-(cytidine 5-diphospho)-2-C-methyl-D-erythritol → 2-C-methyl-D-erythritol 2,4-cyclodiphosphate + CMP  (cytoplasm)
   Genes: HPSNT_RS02250

6. 2C-methyl-D-erythritol 2,4 cyclodiphosphate dehydratase, EC 1.17.7.1
   2-C-methyl-D-erythritol 2,4-cyclodiphosphate + NADH → 1-hydroxy-2-methyl-2-(E)-butenyl 4-diphosphate + H2O + NAD+  (cytoplasm)
   Genes: HPSNT_RS03130

7. 1-hydroxy-2-methyl-2-(E)-butenyl 4-diphosphate reductase (dmpp), EC 1.17.1.2
   1-hydroxy-2-methyl-2-(E)-butenyl 4-diphosphate + H+ + NADH → Dimethylallyl diphosphate + H2O + NAD+  (cytoplasm)
   Genes: HPSNT_RS05065 or WP_000403573.1

8. 4-hydroxy-3-methylbut-2-enyl diphosphate reductase (NADP), reversible, EC 1.17.1.2
   1-hydroxy-2-methyl-2-(E)-butenyl 4-diphosphate + H+ + NADPH ⇌ Dimethylallyl diphosphate + H2O + NADP+  (cytoplasm)
   Genes: WP_000403573.1 or HPSNT_RS05065

9. dimethylallyl-diphosphate:leachianone-G 2-dimethylallyltransferase
   Dimethylallyl diphosphate + Leachianone G ⇌ Diphosphate + Sophoraflavanone G  (cytoplasm)
   Genes: HPSNT_RS06790

10. 1-hydroxy-2-methyl-2-(E)-butenyl 4-diphosphate reductase (ipdp), EC 1.17.1.2
   1-hydroxy-2-methyl-2-(E)-butenyl 4-diphosphate + H+ + NADH → H2O + Isopentenyl diphosphate + NAD+  (cytoplasm)
   Genes: HPSNT_RS05065 or WP_000403573.1

11. all-trans-Heptaprenyltransferase, EC 2.5.1.90
   all-trans-Heptaprenyl diphosphate + Isopentenyl diphosphate → all-trans-Octaprenyl diphosphate + Diphosphate  (cytoplasm)

12. trans-hexaprenyltranstransferase, EC 2.5.1.30
   all-trans-Hexaprenyl diphosphate + Isopentenyl diphosphate → all-trans-Heptaprenyl diphosphate + Diphosphate  (cytoplasm)

13. Hexaprenyl-pyrophosphate-synthase, EC 2.5.1.83
   Farnesyl diphosphate + 3 Isopentenyl diphosphate → all-trans-Hexaprenyl diphosphate + 3 Diphosphate  (cytoplasm)

14. isopentenyl-diphosphateNAD(P)+ oxidoreductase, EC 1.17.1.2
   1-hydroxy-2-methyl-2-(E)-butenyl 4-diphosphate + H+ + NADPH → H2O + Isopentenyl diphosphate + NADP+  (cytoplasm)
   Genes: HPSNT_RS05065 or WP_000403573.1

Subsystem: Terpenoid backbone biosynthesis